Glyoxylate and dicarboxylate metabolism in an organism or community that the file does not name
Subsystem of 700447 (SBRG/Pseudomonas_putida_GEMs), a genome-scale metabolic model of an organism or community that the file does not name. It holds 5 reactions and 5 genes.
The model file names no subsystems; reactions are grouped by the subsystem or pathway that their identifiers have in BiGG, VMH, KEGG or MetaCyc, so a group may be only a fragment of its pathway.

reaction | equation | compartment | EC | gene rule | PMID
Glycolate oxidase | Glycolate + O2 -> Glyoxylate + Hydrogen peroxide | cytosol | 1.1.3.15 | PP_3745 and PP_3746 and PP_3747 | -
glyoxylate oxidase | Glyoxylate + H2O + O2 -> Hydrogen peroxide + H+ + Oxalate | cytosol | 1.2.3.5 | - | -
glycine oxidase | Glycine + H2O + O2 -> Glyoxylate + Hydrogen peroxide + Ammonium | cytosol | 1.4.3.19, 1.4.3.3 | PP_0612 | -
Tartrate dehydrogenase | NAD+ + Meso Tartaric acid <-> H+ + NADH + Oxaloglycolate | cytosol | 1.1.1.93 | ycsA | -
Tartrate dehydrogenase | NAD+ + L-tartrate <-> H+ + NADH + Oxaloglycolate | cytosol | 1.1.1.93 | ycsA | -